A KEGG organism pathway
Organism: Vreelandella neptunia MSP3 (Prokaryotes > Bacteria > other Gammaproteobacteria > Vreelandella)
Projected from a reference pathway through KEGG orthologs, so not all of it need apply to this organism.
Only part of this genome's gene assignments is listed here.

[Reactions]
- Phenol => 4-Hydroxybenzoate. 4-Hydroxybenzoate <=> Phenol + CO2 (R01238, EC 4.1.1.61). Catalysed by flavin prenyltransferase: QEN58_11025.
- 1-Hydroxymethylnaphthalene => 1-Naphthaldehyde. 1-Hydroxymethylnaphthalene + NAD+ <=> 1-Naphthaldehyde + NADH + H+ (R06917, EC 1.1.1.1). Catalysed by S-(hydroxymethyl)glutathione dehydrogenase / alcohol dehydrogenase: QEN58_14425; alcohol dehydrogenase, propanol-preferring: QEN58_08260, adhP (QEN58_14880).
- (2-Naphthyl)methanol => 2-Naphthaldehyde. (2-Naphthyl)methanol + NAD+ <=> 2-Naphthaldehyde + NADH + H+ (R06927, EC 1.1.1.1). Catalysed by S-(hydroxymethyl)glutathione dehydrogenase / alcohol dehydrogenase: QEN58_14425; alcohol dehydrogenase, propanol-preferring: QEN58_08260, adhP.

Name of this pathway: Degradation of aromatic compounds - Vreelandella neptunia MSP3
KEGG pathway half01220
Class: Pathway map
